C_beijerinckii_13821 (DriesClose/Validation-PaRMMoSaHN): glucosinolate biosynthesis from dihomomethionine
Organism: an organism or community that the file does not name
7 reactions and 5 genes.

- H2O + L-Cysteine -> H+ + Pyruvate + NH3 + H2S in the cytosol. L-Cysteine hydrogen-sulfide-lyase (deaminating; pyruvate-forming) (EC 4.4.1.1, 4.2.1.15), encoded by EGBHEG_14115 or EGBHEG_16955 or EGBHEG_23870 or EGBHEG_23875 or EGBHEG_25975. KEGG R00782; MetaNetX MNXR96994.
- H2O + L-Cystine <-> Pyruvate + NH3 + Thiocysteine in the cytosol. L-Cystine L-Cysteine-lyase (deaminating) (EC 4.4.1.1, 4.2.1.15), encoded by EGBHEG_14115 or EGBHEG_16955 or EGBHEG_23870 or EGBHEG_23875 or EGBHEG_25975. KEGG R02408; MetaNetX MNXR96943.
- H2O + Cystathionine -> Pyruvate + NH3 + Homocysteine in the cytosol. Cystathionine L-homocysteine-lyase (deaminating) (EC 4.4.1.13, 4.4.1.6, 4.4.1.8), encoded by EGBHEG_16955 or EGBHEG_23870 or EGBHEG_23875 or EGBHEG_25975.
- H2O + Selenocystathionine -> Pyruvate + NH3 + Selenohomocysteine in the cytosol. Selenocystathionine L-homocysteine-lyase (deaminating) (EC 4.4.1.13, 4.4.1.6, 4.4.1.8), encoded by EGBHEG_16955 or EGBHEG_23870 or EGBHEG_23875 or EGBHEG_25975. KEGG R04941; MetaNetX MNXR104316.
- H2O + H+ + S-Alkyl-L-cysteine -> Pyruvate + NH3 + Alkyl thiol in the cytosol. S-Alkyl-L-cysteine alkylthiol-lyase (deaminating) (EC 4.4.1.13, 4.4.1.6, 4.4.1.8), encoded by EGBHEG_16955 or EGBHEG_23870 or EGBHEG_23875 or EGBHEG_25975. KEGG R02953; MetaNetX MNXR107849.
- H2O + H+ + S-Aryl-L-cysteine -> Pyruvate + NH3 + RSH in the cytosol. RS-CH2-CH(NH3+)COO- thiol-lyase (deaminating) (EC 4.4.1.13, 4.4.1.6, 4.4.1.8), encoded by EGBHEG_16955 or EGBHEG_23870 or EGBHEG_23875 or EGBHEG_25975. KEGG R03528; MetaNetX MNXR108231.
- H2O + (2R)-2-azaniumyl-4-{[(2R)-2-azaniumyl-2-carboxylatoethyl]sulfanyl}butanoate -> Pyruvate + NH3 + Homocysteine in the cytosol. L-cystathionine L-homocysteine-lyase (deaminating; pyruvate-forming) (EC 4.4.1.13, 4.4.1.6, 4.4.1.8), encoded by EGBHEG_16955 or EGBHEG_23870 or EGBHEG_23875 or EGBHEG_25975.

Genes: EGBHEG_14115, EGBHEG_16955, EGBHEG_23870, EGBHEG_23875, EGBHEG_25975